One subsystem of Path2Models BMID000000141978, a genome-scale metabolic model of Rickettsia akari (strain Hartford): 6 reactions and 8 genes.
The model assigns no subsystems; reactions are grouped by the KEGG pathway of their KEGG reaction, so a group may be only a fragment of its pathway. Arrows are two-way because the pipeline did not curate directions.

1. pyruvate:thiamin diphosphate acetaldehydetransferase (decarboxylating), EC 1.2.4.1, 2.2.1.6, 4.1.1.1
   H(+) + H(+) + pyruvate + Thiamine diphosphate <=> CO(2) + 2-Hydroxyethyl-ThPP  (intracellular)
   Genes: A1C_01885 or A1C_01890 or A1C_03755 or A1C_04135 or A1C_06210

2. R03270, EC 1.2.4.1
   H(+) + [Dihydrolipoyllysine-residue acetyltransferase] S-acetyldihydrolipoyllysine + Thiamine diphosphate <=> 2-Hydroxyethyl-ThPP + Enzyme N6-(lipoyl)lysine  (intracellular)
   Genes: A1C_01885 or A1C_01890 or A1C_03755 or A1C_04135 or A1C_06210

3. enzyme N6-(dihydrolipoyl)lysine:NAD+ oxidoreductase, EC 1.8.1.4
   H(+) + NADH(2-) + Enzyme N6-(lipoyl)lysine <=> dihydrolipoylprotein + NAD(+)  (intracellular)
   Genes: A1C_04135 or A1C_06210 or A1C_01295 or A1C_01300 or A1C_01885 or A1C_01890 or A1C_03755

4. acetyl-CoA:enzyme N6-(dihydrolipoyl)lysine S-acetyltransferase, EC 2.3.1.12
   dihydrolipoylprotein + acetyl-CoA(4-) <=> CoA + [Dihydrolipoyllysine-residue acetyltransferase] S-acetyldihydrolipoyllysine  (intracellular)
   Genes: A1C_03755 or A1C_01885 or A1C_01890 or A1C_04135 or A1C_06210

5. pyruvate:ferredoxin 2-oxidoreductase (CoA-acetylating), EC 1.2.7.-, 1.2.7.1
   H(+) + CO(2) + reduced ferredoxin + acetyl-CoA(4-) <=> CoA + oxidized ferredoxin + pyruvate  (intracellular)
   Genes: A1C_01885 or A1C_01890 or A1C_03755 or A1C_04135 or A1C_06210

6. ATP:pyruvate 2-O-phosphotransferase, EC 2.7.1.40
   pyruvate + ATP <=> H(+) + ADP + phosphoenolpyruvate  (intracellular)
   Genes: A1C_00450

Subsystem: Glycolysis / Gluconeogenesis